One subsystem of JB_bin_30_pep (JianfengLiu1/Biohydrogen_GEMs_iMeta), a genome-scale metabolic model of an organism or community that the file does not name: 10 reactions and 10 genes.
The model file names no subsystems; reactions are grouped by the subsystem or pathway that their identifiers have in BiGG, VMH, KEGG or MetaCyc, so a group may be only a fragment of its pathway.

reaction | equation | compartment | EC | gene rule | PMID
Oxoglutarate dehydrogenase (dihydrolipoamide S-succinyltransferase) | CoA + S Succinyldihydrolipoamide => Dihydrolipoamide + Succinyl-CoA | cytosol | 2.3.1.61 | JB_bin_30_GM000959 | -
Succinyl-CoA synthetase (ADP-forming) | ATP + CoA + Succinate <=> ADP + Phosphate + Succinyl-CoA | cytosol | 6.2.1.5 | JB_bin_30_GM001096 | -
Fumarase | Fumarate + H2O <=> L-Malate | cytosol | 4.2.1.2 | JB_bin_30_GM001474 | -
Malate dehydrogenase | L-Malate + NAD+ <=> H+ + NADH + Oxaloacetate | cytosol | 1.1.1.299, 1.1.1.37 | JB_bin_30_GM001379 | -
Citrate synthase | Acetyl-CoA + H2O + Oxaloacetate => Citrate + CoA + H+ | cytosol | 2.3.3.1, 2.3.3.16, 2.3.3.3 | JB_bin_30_GM000564 | -
Aconitate hydratase | Citrate <=> Isocitrate | cytosol | 4.2.1.3 | - | -
Isocitrate dehydrogenase (NADP) | Isocitrate + NADP+ <=> 2-Oxoglutarate + CO2 + NADPH | cytosol | 1.1.1.42 | JB_bin_30_GM001348 | -
2-Oxogluterate dehydrogenase | 2-Oxoglutarate + CoA + NAD+ => CO2 + NADH + Succinyl-CoA | cytosol | 1.2.1.52, 1.2.4.2, 1.8.1.4, 2.3.1.61 | JB_bin_30_GM000958 or (JB_bin_30_GM000958 and JB_bin_30_GM000959) | -
MNXR84838 | 2-Oxoglutarate + CoA + 2 Oxidized ferredoxin => CO2 + 2 Reduced ferredoxin + H+ + Succinyl-CoA | cytosol | - | JB_bin_30_GM000958 or (JB_bin_30_GM000707 and JB_bin_30_GM000708) | -
2 oxoglutarate decarboxylase | 2-Oxoglutarate + H+ => CO2 + Succinic semialdehyde | cytosol | 4.1.1.71 | JB_bin_30_GM000958 or JB_bin_30_GM001234 | -

Subsystem: Citric Acid Cycle